AGORA2 Helicobacter pylori Sat464: Glycine, serine, alanine, and threonine metabolism
Organism: Helicobacter pylori Sat464
15 reactions and 16 genes.
Reactions are grouped by the subsystem they have in other AGORA2 strains.

reaction | equation | compartment | EC | gene rule | PMID
O3-Acetyl-L-serine acetate-lyase (adding 3,4-dihydroxypyridin-1-yl) | 3,4-Dihydroxypyridine + O-Acetyl-L-serine <-> 3-(3,4-Dihydroxypyridin-1-yl)-L-alanine + Acetate + 2 H+ | cytoplasm | - | WP_000345618.1 or HPSAT_RS02480 | -
O3-acetyl-L-serine:pyrazole 1-(2-amino-2-carboxyethyl)transferase | O-Acetyl-L-serine + Pyrazole <-> Acetate + beta-Pyrazol-1-ylalanine + H+ | cytoplasm | - | WP_000858112.1 | -
aspartate kinase, irreversible | L-aspartate + ATP -> 4-Phospho-L-aspartate + ADP | cytoplasm | - | 794851.3.1185.peg | -
aspartate-semialdehyde dehydrogenase | L-Aspartate 4-semialdehyde + NADP+ + phosphate <-> 4-Phospho-L-aspartate + H+ + NADPH | cytoplasm | 1.2.1.11 | 794851.3.1146_2.peg | -
choline dehydrogenase | Choline + NAD+ -> betaine aldehyde + H+ + NADH | cytoplasm | 1.1.1.-, 1.1.1.1 | HPSAT_RS05145 | -
homoserine dehydrogenase (NADH) | L-homoserine + NAD+ <-> L-Aspartate 4-semialdehyde + H+ + NADH | cytoplasm | 1.1.1.3 | 794851.3.531.peg | -
homoserine dehydrogenase (NADPH) | L-homoserine + NADP+ <-> L-Aspartate 4-semialdehyde + H+ + NADPH | cytoplasm | 1.1.1.3 | 794851.3.531.peg | -
homoserine kinase | ATP + L-homoserine -> ADP + H+ + O-phosphonato-L-homoserine(2-) | cytoplasm | 2.7.1.39 | 794851.3.398_6.peg | -
Threonine Synthase | H2O + O-phosphonato-L-homoserine(2-) -> phosphate + L-threonine | cytoplasm | 4.2.3.1 | 794851.3.90.peg | -
O-carbamoyl-L-serine ammonia-lyase (decarboxylating; pyruvate-forming) | H2O + H+ + O-Carbamoyl-L-serine <-> CO2 + 2 Ammonium + Pyruvate | cytoplasm | - | WP_000146058.1 | -
3-Phospho-D-glycerateNAD+ 2-oxidoreductase | 3-Phospho-D-glycerate + NAD+ <-> 3-phosphonatooxypyruvate(3-) + H+ + NADH | cytoplasm | 1.1.1.95 | 794851.3.1006.peg or 794851.3.88.peg | -
Phosphoserine Transaminase | 3-phosphonatooxypyruvate(3-) + L-glutamate -> 2-Oxoglutarate + O-Phospho-L-serine | cytoplasm | 2.6.1.52 | 794851.3.623_2.peg | -
Phosphoserine Phosphatase (L-Serine) | H2O + O-Phospho-L-serine -> phosphate + L-serine | cytoplasm | 3.1.3.3 | 794851.3.705_4.peg | -
L-Serine hydro-lyase (adding homocysteine) | Hydrogen sulfide + L-serine -> L-cysteine + H2O | cytoplasm | - | HPSAT_RS00510 | -
Glycine Hydroxymethyltransferase, Reversible | L-serine + 5,6,7,8-Tetrahydrofolate <-> Glycine + H2O + 5,10-Methylenetetrahydrofolate | cytoplasm | 2.1.2.1 | 794851.3.178.peg | -